A KEGG organism pathway
Organism: Bacillus sp. PVC-6B
Derived from the reference map by orthology, which does not show that the pathway is active here.
Only part of this genome's gene assignments is listed here.

## Reaction sequence 1
(1) Acetyl-CoA <=> Acetyl phosphate. Acetyl-CoA + Orthophosphate <=> CoA + Acetyl phosphate (R00230, EC 2.3.1.8). Catalysed by phosphate acetyltransferase: pta (ACLOAS_17195).
(2) Acetyl phosphate <=> Acetate. ATP + Acetate <=> ADP + Acetyl phosphate (R00315, EC 2.7.2.1). Catalysed by acetate kinase: ACLOAS_13150.

## Further reactions
* Pyruvate + Thiamin diphosphate => 2-(alpha-Hydroxyethyl)thiamine diphosphate. Pyruvate + Thiamin diphosphate <=> 2-(alpha-Hydroxyethyl)thiamine diphosphate + CO2 (R00014, EC 1.2.4.1). Catalysed by pyruvate dehydrogenase E1 component subunit beta: pdhB (ACLOAS_06560).
* 2-(alpha-Hydroxyethyl)thiamine diphosphate + Enzyme N6-(lipoyl)lysine <=> [Dihydrolipoyllysine-residue acetyltransferase] S-acetyldihydrolipoyllysine + Thiamin diphosphate (R03270, EC 1.2.4.1). Catalysed by pyruvate dehydrogenase E1 component subunit beta: pdhB.
* Enzyme N6-(dihydrolipoyl)lysine <=> Enzyme N6-(lipoyl)lysine. Enzyme N6-(dihydrolipoyl)lysine + NAD+ <=> Enzyme N6-(lipoyl)lysine + NADH + H+ (R07618, EC 1.8.1.4). Catalysed by dihydrolipoyl dehydrogenase: lpdA (ACLOAS_06570), lpdA (ACLOAS_10990).
* Phosphoenolpyruvate => Pyruvate. ATP + Pyruvate <=> ADP + Phosphoenolpyruvate (R00200, EC 2.7.1.40). Catalysed by pyruvate kinase: pyk (ACLOAS_13060).
* Pyruvate => Oxaloacetate. ATP + Pyruvate + HCO3- <=> ADP + Orthophosphate + Oxaloacetate (R00344, EC 6.4.1.1). Catalysed by pyruvate carboxylase: pyc (ACLOAS_06665).
* Acetyl-CoA => Malonyl-CoA. ATP + Acetyl-CoA + HCO3- <=> ADP + Orthophosphate + Malonyl-CoA (R00742, EC 6.4.1.2). Catalysed by acetyl-CoA carboxylase, biotin carboxylase subunit: accC (ACLOAS_11095); acetyl-CoA carboxylase carboxyl transferase subunit beta: accD (ACLOAS_13075).
* Phosphoenolpyruvate => Pyruvate. Nucleoside triphosphate + Pyruvate <=> NDP + Phosphoenolpyruvate (R02320, EC 2.7.1.40). Catalysed by pyruvate kinase: pyk.
* (S)-Malate <=> Fumarate. (S)-Malate <=> Fumarate + H2O (R01082, EC 4.2.1.2). Catalysed by fumarate hydratase, class II: fumC (ACLOAS_15125).

The pathway described above: Pyruvate metabolism - Bacillus sp. PVC-6B
KEGG pathway bapv00620
Class: Metabolism > Carbohydrate metabolism

## Modules complete in this genome
* Phosphate acetyltransferase-acetate kinase pathway, acetyl-CoA => acetate (M00579)
